Lysine degradation - Bordetella genomosp. 13
KEGG pathway bgm00310
Organism: Bordetella genomosp. 13 (Prokaryotes > Bacteria > Betaproteobacteria > Bordetella)
The steps and any description are KEGG's general ones. This genome's genes are matched to them by orthology.
Only part of this genome's gene assignments is listed here.
Class: Metabolism > Amino acid metabolism

Reactions
5-Oxopentanoate <=> Glutarate. 5-Oxopentanoate + NAD+ + H2O <=> Glutarate + NADH + H+ (R02401, EC 1.2.1.20). Catalysed by succinate-semialdehyde dehydrogenase / glutarate-semialdehyde dehydrogenase: gabD (CAL15_02600), gabD (CAL15_11365), CAL15_23540.
Crotonoyl-CoA => (S)-3-Hydroxybutanoyl-CoA. (S)-3-Hydroxybutanoyl-CoA <=> Crotonoyl-CoA + H2O (R03026, EC 4.2.1.17). Catalysed by 3-hydroxyacyl-CoA dehydrogenase / enoyl-CoA hydratase / 3-hydroxybutyryl-CoA epimerase: CAL15_11440.
(S)-3-Hydroxybutanoyl-CoA <=> Acetoacetyl-CoA. (S)-3-Hydroxybutanoyl-CoA + NAD+ <=> Acetoacetyl-CoA + NADH + H+ (R01975, EC 1.1.1.35). Catalysed by 3-hydroxyacyl-CoA dehydrogenase / enoyl-CoA hydratase / 3-hydroxybutyryl-CoA epimerase: CAL15_11440.
Acetoacetyl-CoA => Acetyl-CoA. 2 Acetyl-CoA <=> CoA + Acetoacetyl-CoA (R00238, EC 2.3.1.9). Catalysed by acetyl-CoA C-acetyltransferase: CAL15_00410, CAL15_00425, CAL15_08770, CAL15_10940, CAL15_11435.
[Dihydrolipoyllysine-residue succinyltransferase] S-glutaryldihydrolipoyllysine => Glutaryl-CoA. Glutaryl-CoA + Enzyme N6-(dihydrolipoyl)lysine <=> CoA + [Dihydrolipoyllysine-residue succinyltransferase] S-glutaryldihydrolipoyllysine (R02571, EC 2.3.1.61). Catalysed by 2-oxoglutarate dehydrogenase E2 component (dihydrolipoamide succinyltransferase): CAL15_16255.
Enzyme N6-(dihydrolipoyl)lysine => Enzyme N6-(lipoyl)lysine. Enzyme N6-(dihydrolipoyl)lysine + NAD+ <=> Enzyme N6-(lipoyl)lysine + NADH + H+ (R07618, EC 1.8.1.4). Catalysed by dihydrolipoyl dehydrogenase: CAL15_08095, CAL15_13980, CAL15_16250.
4-Trimethylammoniobutanal => 4-Trimethylammoniobutanoate. 4-Trimethylammoniobutanal + NAD+ + H2O <=> 4-Trimethylammoniobutanoate + NADH + H+ (R03283, EC 1.2.1.3). Catalysed by aldehyde dehydrogenase (NAD+): CAL15_00635, CAL15_12020.
